Cardiolipin Biosynthesis CL(12:0/a-17:0/i-17:0/i-24:0) (SMP0619396)

Organism: Rattus norvegicus
Category: Metabolite Pathway / Metabolic
Propagated by homology from SMP0192521

Description:
Cardiolipin (CL) is an important component of the inner mitochondrial membrane where it constitutes about 20% of the total lipid composition. It is essential for the optimal function of numerous enzymes that are involved in mitochondrial energy metabolism (Wikipedia). Cardiolipin biosynthesis occurs mainly in the mitochondria, but there also exists an alternative synthesis route for CDP-diacylglycerol that takes place in the endoplasmic reticulum. This second route may supplement this pathway. All membrane-localized enzymes are coloured dark green in the image. First, dihydroxyacetone phosphate (or glycerone phosphate) from glycolysis is used by the cytosolic enzyme glycerol-3-phosphate dehydrogenase [NAD(+)] to synthesize sn-glycerol 3-phosphate. Second, the mitochondrial outer membrane enzyme glycerol-3-phosphate acyltransferase esterifies an acyl-group to the sn-1 position of sn-glycerol 3-phosphate to form 1-acyl-sn-glycerol 3-phosphate (lysophosphatidic acid or LPA). Third, the enzyme 1-acyl-sn-glycerol-3-phosphate acyltransferase converts LPA into phosphatidic acid (PA or 1,2-diacyl-sn-glycerol 3-phosphate) by esterifying an acyl-group to the sn-2 position of the glycerol backbone. PA is then transferred to the inner mitochondrial membrane to continue cardiolipin synthesis. Fourth, magnesium-dependent phosphatidate cytidylyltransferase catalyzes the conversion of PA into CDP-diacylglycerol. Fifth, CDP-diacylglycerol--glycerol-3-phosphate 3-phosphatidyltransferase synthesizes phosphatidylglycerophosphate (PGP). Sixth, phosphatidylglycerophosphatase and protein-tyrosine phosphatase dephosphorylates PGP to form phosphatidylglycerol (PG). Last, cardiolipin synthase catalyzes the synthesis of cardiolipin by transferring a phosphatidyl group from a second CDP-diacylglycerol to PG. It requires a divalent metal cation cofactor.

References:
PMID 15057822, PMID 22673903, PMID 15489334, PMID 15632090